Morganella_morganii_subsp_morganii_KT (opencobra/cobratoolbox): Thiamine metabolism
Organism: Morganella morganii
9 reactions and 8 genes.

- H2O + 5-amino-1-(5-phospho-D-ribosyl)imidazole => 0.5 O2 + phosphate + 4-Amino-5-hydroxymethyl-2-methylpyrimidine + glycolaldehyde in the cytosol. 4-amino-5-hydroxymethyl-2-methylpyrimidine synthetase, encoded by g.24411.CDS.3159.
- ATP + 4-Amino-5-hydroxymethyl-2-methylpyrimidine => H+ + ADP + 4-Amino-2-methyl-5-phosphomethylpyrimidine in the cytosol. hydroxymethylpyrimidine kinase (ATP) (EC 2.7.1.49), encoded by 1124991.3.peg.489.
- ATP + 4-Amino-2-methyl-5-phosphomethylpyrimidine => ADP + 2-Methyl-4-amino-5-hydroxymethylpyrimidine diphosphate in the cytosol. phosphomethylpyrimidine kinase (EC 2.7.4.7), encoded by 1124991.3.peg.489.
- H+ + 2-Methyl-4-amino-5-hydroxymethylpyrimidine diphosphate + 4-Methyl-5-(2-phosphoethyl)-thiazole => Diphosphate + Thiamin monophosphate in the cytosol. thiamine-phosphate diphosphorylase (EC 2.5.1.3), encoded by 1124991.3.peg.3358.
- ATP + Thiamin monophosphate => Thiamine diphosphate + ADP in the cytosol. thiamine-phosphate kinase (EC 2.7.4.16), encoded by g.24411.CDS.1395.
- H2O + NAD+ + 5-amino-1-(5-phospho-D-ribosyl)imidazole => 3 H+ + NADH + 4-Amino-2-methyl-5-phosphomethylpyrimidine + 2 Formate in the cytosol. 4-amino-2-methyl-5-phosphomethylpyrimidine synthetase, encoded by 1124991.3.peg.3359.
- ATP + L-cysteine + 1-deoxy-D-xylulose 5-phosphate + L-tyrosine => H2O + H+ + CO2 + AMP + Diphosphate + L-alanine + 4-Hydroxy-benzyl alcohol + 4-Methyl-5-(2-phosphoethyl)-thiazole in the cytosol. thiazole phosphate synthesis, encoded by 1124991.3.peg.3355.
- ATP + Thiamin => H+ + ADP + Thiamin monophosphate in the cytosol. thiamine kinase (EC 2.7.1.89), encoded by g.24411.CDS.2638.
- H2O + Thiamin => H+ + 4-Amino-5-hydroxymethyl-2-methylpyrimidine + 4-Methyl-5-(2-hydroxyethyl)-thiazole in the cytosol. thiaminase (EC 3.5.99.2), encoded by g.24411.CDS.417.